One subsystem of m9-EX_glcn_e:7.44Context_Model (extrevaro/e-merlin), a genome-scale metabolic model of Pseudomonas putida KT2440: 3 reactions and 3 genes.
The model file names no subsystems; reactions are grouped by the subsystem or pathway that their identifiers have in BiGG, VMH, KEGG or MetaCyc, so a group may be only a fragment of its pathway.

reaction | equation | compartment | EC | gene rule | PMID
Cob(II)yrinic acid a,c-diamide reductase | 2 Cob(II)yrinate a,c diamide + NADH → 2 Cob(I)yrinate a,c diamide + H+ + NAD+ | cytosol | - | PP_1674 | -
Adenosylcobinamide-phosphate synthase | Adenosyl-cobyric acid + ATP C10H12N5O13P3 + 1-Aminopropan-2-ol → Adenosyl cobinamide + ADP C10H12N5O10P2 + H+ + Phosphate | cytosol | 6.3.1.10 | PP_1675 and PP_1676 | -
Adenosylcobinamide-phosphate synthase | Adenosyl-cobyric acid + ATP C10H12N5O13P3 + D-1-Aminopropan-2-ol O-phosphate → Adenosyl cobinamide phosphate + ADP C10H12N5O10P2 + H+ + Phosphate | cytosol | 6.3.1.10 | PP_1675 and PP_1676 | -

Genes: PP_1674, PP_1675, PP_1676

Subsystem: Vitamins and Cofactor Biosynthesis